One subsystem of KBase model GCF_000340435.2, a genome-scale metabolic model of Mycobacterium haemophilum DSM 44634: 3 reactions and 16 genes.
The model file names no subsystems; reactions are grouped by the subsystem or pathway that their identifiers have in BiGG, VMH, KEGG or MetaCyc, so a group may be only a fragment of its pathway.

- L-Lysine + H+ → CO2 + Cadaverine in the cytosol. L-lysine carboxy-lyase (cadaverine-forming) (EC 4.1.1.18), encoded by B586_RS12595. KEGG R00462.
- 2-Oxo-6-aminocaproate → H2O + H+ + delta1-Piperideine-2-carboxylate in the cytosol. 6-Amino-2-oxohexanoate cyclation, no gene assigned. KEGG R04175.
- NADH + H+ + Crotonyl-CoA → NAD + Butyryl-CoA in the cytosol. Butanoyl-CoA:(acceptor) 2,3-oxidoreductase (EC 1.3.1.44, 1.3.8.1), encoded by (B586_RS01295 and B586_RS06020 and B586_RS03865 and B586_RS07680 and B586_RS04740 and B586_RS00815 and B586_RS17385 and B586_RS15910 and B586_RS17740 and B586_RS16380) or (B586_RS17745 and B586_RS10290 and B586_RS16545 and B586_RS17735 and B586_RS00960). KEGG R01171.

Genes: B586_RS12595, B586_RS01295, B586_RS06020, B586_RS03865, B586_RS07680, B586_RS04740, B586_RS00815, B586_RS17385, B586_RS15910, B586_RS17740, B586_RS16380, B586_RS17745, B586_RS10290, B586_RS16545, B586_RS17735, B586_RS00960

Subsystem: Lysine degradation